methyl tert-butyl ether degradation in an organism or community that the file does not name
Subsystem of gapseq_com (YunliEricHsieh/IMIC), a genome-scale metabolic model of an organism or community that the file does not name. It holds 4 reactions and 8 genes.
The model file names no subsystems; reactions are grouped by the subsystem or pathway that their identifiers have in BiGG, VMH, KEGG or MetaCyc, so a group may be only a fragment of its pathway.

1. Acetyl-CoA:acetyl-CoA C-acetyltransferase
   2 Acetyl-CoA-c0 => Acetoacetyl-CoA-c0 + CoA-c0  (c 8)
   Genes: HLX50_09790

2. Acetyl-CoA:acetyl-CoA C-acetyltransferase
   Acetoacetyl-CoA-c0 + CoA-c0 => 2 Acetyl-CoA-c0  (c 8)
   Genes: HLX50_12885

3. butanoyl-CoA:acetyl-CoA C-butanoyltransferase
   Acetyl-CoA-c0 + Butyryl-CoA-c0 => 3-Oxohexanoyl-CoA-c0 + CoA-c0  (c 8)
   Genes: HLX50_02140 or HLX50_04245 or HLX50_07185 or HLX50_08315 or HLX50_16200

4. butanoyl-CoA:acetyl-CoA C-butanoyltransferase
   3-Oxohexanoyl-CoA-c0 + CoA-c0 => Acetyl-CoA-c0 + Butyryl-CoA-c0  (c 8)
   Genes: HLX50_04830

Genes: HLX50_09790, HLX50_02140, HLX50_04245, HLX50_07185, HLX50_08315, HLX50_16200, HLX50_12885, HLX50_04830